sucrose biosynthesis II in an organism or community that the file does not name
Subsystem of output_orthofinder_from_UTI89 (PaulineGHG/aucomana), a genome-scale metabolic model of an organism or community that the file does not name. It holds 5 reactions and 12 genes.

- α-D-glucopyranose 1-phosphate + H+ + UTP ⇌ UDP-α-D-glucose + diphosphate in the cytosol. putative UTP--glucose-1-phosphate uridylyltransferase, encoded by (SF2105) or (SF1236).
- D-glucopyranose + ATP → D-glucopyranose 6-phosphate + ADP + H+ in the cytosol. putative NAGC-like transcriptional regulator, encoded by (SF1123) or (SF1202) or (SF2454) or (SF3258) or (SF1203) or (SF0617) or (SF1615).
- D-glucopyranose 6-phosphate ⇌ β-D-fructofuranose 6-phosphate in the cytosol. glucose-6-phosphate isomerase, encoded by SF4180.
- α-D-glucopyranose 1-phosphate ⇌ D-glucopyranose 6-phosphate in the cytosol. phosphoglucomutase, encoded by SF0605.
- a plant soluble heteroglycan + D-glucopyranose ⇌ a plant soluble heteroglycan + maltose in the cytosol. 4-alpha-glucanotransferase, encoded by SF3439.